One subsystem of Model Exported from COBRA Toolbox (emilpaulitz/PCM), a genome-scale metabolic model of an organism or community that the file does not name: 4 reactions and 4 genes.

- CoA + Phosphatidate => 1-Acyl-sn-glycerol 3-phosphate + Acyl-CoA in the chloroplast. acyl-CoA:1-acyl-sn-glycerol-3-phosphate 2-O-acyltransferase (EC 2.3.1.51), encoded by LOC116262845. Imported from aragem model, gpr from Uniprot
- sn-Glycerol 3-phosphate + Acyl-CoA <=> CoA + 2 H+, proton + 1-Acyl-sn-glycerol 3-phosphate in the chloroplast. acyl-CoA:sn-glycerol-3-phosphate 1-O-acyltransferase (EC 2.3.1.15), encoded by LOC116266089.
- UDP-Glucose + H+, proton + Sulfite => H2O, water + UDP-6-sulfoquinovose in the chloroplast. UDP-sulfoquinovose synthase (EC 3.13.1.1), no gene assigned. KEGG R05775.
- Adenosine 5-triphosphate + Glycerol <=> Adenosine 5-diphosphate + H+, proton + sn-Glycerol 3-phosphate in the chloroplast. ATP:glycerol 3-phosphotransferase (EC 2.7.1.30), encoded by Potri.009G122300 or Potri.003G030900. Evidence and GPR from Uniprot or BRENDA

Subsystem: glycerolipid metabolism